One subsystem of AGORA2 Escherichia coli 90 2281, a genome-scale metabolic model of Escherichia coli 90 2281, version 2.01: 6 reactions and 10 genes.

- D-Glucose 1-phosphate + GTP + H+ => GDP-glucose + Diphosphate in the cytosol. GTP:alpha-D-glucose-1-phosphate guanylyltransferase, encoded by WP_000011613.1 or BC09_RS18720.
- CDP-3,6-dideoxy-D-glucose <=> CDP-3,6-dideoxy-D-mannose in the cytosol. CDP-3,6-dideoxy-D-glucose 2-epimerase, encoded by BC09_RS02380.
- ADP + D-Glucose 1-phosphate + H+ <=> ADP alpha-D-glucoside(2-) + phosphate in the cytosol. ADP:glucose-1-phosphate adenylyltransferase, encoded by WP_001090366.1.
- dTTP + D-Glucose 1-phosphate + H+ => dTDP-glucose(2-) + Diphosphate in the cytosol. Glucose-1-Phosphate Thymidylyltransferase (EC 2.7.7.24), encoded by BC09_RS02365 or WP_000676061.1. MetaNetX MNXR69063.
- dTDP-glucose(2-) => dTDP-4-dehydro-6-deoxy-alpha-D-glucose(2-) + H2O in the cytosol. DTDPglucose 4, 6-Dehydratase (EC 4.2.1.46), encoded by WP_001226597.1 or BC09_RS02370. MetaNetX MNXR5009.
- ATP + alpha-D-Ribose 5-phosphate <=> ADP + H+ + D-Ribose 1,5-bisphosphate in the cytosol. ATP:D-ribose-5-phosphate 1-phosphotransferase, encoded by BC09_RS13920 or WP_000068079.1.

Subsystem: Nucleotide sugar metabolism